One subsystem of AGORA 1.03 Bifidobacterium longum longum BBMN68, a genome-scale metabolic model of Bifidobacterium longum longum BBMN68: 11 reactions and 11 genes.

- D-Erythrose 4-phosphate + H2O + Phosphoenolpyruvate -> 2-Dehydro-3-deoxy-D-arabino-heptonate 7-phosphate + phosphate in the cytosol. 3-deoxy-D-arabino-heptulosonate 7-phosphate synthetase (EC 2.5.1.54), encoded by 890402.8.peg.1119 or 890402.8.peg.1117.
- 2-Dehydro-3-deoxy-D-arabino-heptonate 7-phosphate -> 3-Dehydroquinate + phosphate in the cytosol. 3-dehydroquinate synthase (EC 4.2.3.4), encoded by 890402.8.peg.635.
- 3-Dehydroquinate -> 3-Dehydroshikimate + H2O in the cytosol. 3-dehydroquinate dehydratase, irreversible (EC 4.2.1.10), encoded by 890402.8.peg.634.
- 3-Dehydroshikimate + H+ + NADPH <-> NADP+ + Shikimate in the cytosol. shikimate dehydrogenase (EC 1.1.1.25, 1.1.1.282), encoded by 890402.8.peg.408.
- ATP + Shikimate -> ADP + H+ + Shikimate 5-phosphate in the cytosol. shikimate kinase (EC 2.7.1.71), encoded by 890402.8.peg.635.
- Phosphoenolpyruvate + Shikimate 5-phosphate <-> 5-O-(1-Carboxyvinyl)-3-phosphoshikimate + phosphate in the cytosol. 3-phosphoshikimate 1-carboxyvinyltransferase (EC 2.5.1.19), encoded by 890402.8.peg.753.
- 5-O-(1-Carboxyvinyl)-3-phosphoshikimate -> chorismate + phosphate in the cytosol. chorismate synthase (EC 4.2.3.5), encoded by 890402.8.peg.636.
- chorismate -> Prephenate in the cytosol. chorismate mutase (EC 5.4.99.5), encoded by 890402.8.peg.1173.
- L-Arogenate + Oxaloacetate <-> L-aspartate(1-) + Prephenate in the cytosol. L-arogenate:2-oxoglutarate aminotransferase, encoded by 890402.8.peg.539.
- H+ + Prephenate -> CO2 + H2O + keto-phenylpyruvate in the cytosol. prephenate dehydratase (EC 4.2.1.51, 4.2.1.91), encoded by 890402.8.peg.281.
- 2-Oxoglutarate + L-phenylalanine <-> L-glutamate(1-) + keto-phenylpyruvate in the cytosol. Phenylalanine Transaminase (EC 2.6.1.1, 2.6.1.5, 2.6.1.57), encoded by 890402.3.peg.191.

Genes: 890402.8.peg.1173, 890402.8.peg.636, 890402.8.peg.1119, 890402.8.peg.1117, 890402.8.peg.635, 890402.8.peg.634, 890402.8.peg.539, 890402.3.peg.191, 890402.8.peg.281, 890402.8.peg.753, 890402.8.peg.408

Subsystem: Phenylalanine metabolism